Mycolic acid biosynthesis - Burkholderia cenocepacia J2315
KEGG pathway bcj00074
Organism: Burkholderia cenocepacia J2315 (Prokaryotes > Bacteria > Betaproteobacteria > Burkholderia)
Derived from the reference map by orthology, which does not show that the pathway is active here.
Class: Metabolism > Lipid metabolism

Mycolic acids are alpha-alkyl, beta-hydroxy long-chain fatty acids, which are essential components of the cell walls of mycobacteria and related bacteria such as Nocardia and Rhodococcus. The structures of mycolic acids are composed of a meromycolic chain and an alpha-branch. Functional groups and carbon chain lengths vary depending on the genus, species and strain levels of bacteria. Corynebacteria also synthesize mycolic acids, called corynomycolic acids, which are shorter and less modified than mycobacterial mycolic acids. In mycobacteria, the biosynthetic pathway starts with de novo synthesis and elongation of fatty acids by FAS I and FAS II, respectively. FAS II products undergo further elongation, desaturation and modification to produce meromycolic acids, while carboxylation of very-long-chain acyl-CoA further elongated by FAS I yields carboxyacyl-CoA (alpha-branch). Mycolic beta-ketoester formed by condensation of the activated meromycolic chain and the carboxylated acyl chain, upon reduction, leads to the mature mycolate, TMM (trehalose monomycolate). Mycolyltransferase (Ag85) then catalyzes the transfer of a mycolate from TMM to the cell wall arabinogalactan and to other TMMs to form mAGP and TDM (trehalose dimycolate), respectively.

Reactions:
Malonyl-CoA + Acyl-carrier protein => Malonyl-[acyl-carrier protein]. Malonyl-CoA + Acyl-carrier protein <=> CoA + Malonyl-[acyl-carrier protein] (R01626, EC 2.3.1.39). Catalysed by [acyl-carrier-protein] S-malonyltransferase: fabD2 (BCAL0993), BCAL1246, fabD1 (BCAL2877).
Apo-[acyl-carrier protein] => Acyl-carrier protein. CoA + Apo-[acyl-carrier protein] <=> Adenosine 3',5'-bisphosphate + Acyl-carrier protein (R01625, EC 2.7.8.7). Catalysed by holo-[acyl-carrier protein] synthase: acpS2 (BCAL1009), acpS1 (BCAL2861).

Other genes on the map:
acpP (BCAL0845): acyl carrier protein [K02078]
acpP2 (BCAL0995): acyl carrier protein (ACP) 2 [K02078]
acpP1 (BCAL2875): acyl carrier protein (ACP) 1 [K02078]
